L-arginine biosynthesis III (via N-acetyl-L-citrulline) in an organism or community that the file does not name
Subsystem of SRR22360833_bin.1 (ParkinsonLab/Chicken_microbiome), a genome-scale metabolic model of an organism or community that the file does not name. It holds 3 reactions and 3 genes.

- L-Glutamate + Acetyl-CoA -> H+ + CoA + N-Acetyl-L-glutamate in the cytosol. Acetyl-CoA:L-glutamate N-acetyltransferase (EC 2.3.1.1), encoded by k141_175325_869_1849.
- ATP + N-Acetyl-L-glutamate <-> ADP + n-acetylglutamyl-phosphate in the cytosol. ATP:N-acetyl-L-glutamate 5-phosphotransferase (EC 2.7.2.8), encoded by k141_89060_1317_466.
- Phosphate + NADP + 2-Acetamido-5-oxopentanoate <-> H+ + NADPH + n-acetylglutamyl-phosphate in the cytosol. N-acetyl-L-glutamate-5-semialdehyde:NADP+ 5-oxidoreductase (phosphrylating) (EC 1.2.1.38), encoded by k141_175325_2_763.